Toluene degradation in Neisseria subflava
Subsystem of 28449.59 (emmamglass/PATHGENN), a genome-scale metabolic model of Neisseria subflava. It holds 4 reactions and 4 genes.
The model file names no subsystems; reactions are grouped by the subsystem or pathway that their identifiers have in BiGG, VMH, KEGG or MetaCyc, so a group may be only a fragment of its pathway.
Gene identifiers with a prefix, such as aql:BXU06_12775, appear to be sequence matches in KEGG and can belong to other species.

1. Toluene,NADPH:oxogen oxidoreductase (2-hydroxylating), EC 1.14.13.7
   Toluol + NADPH + O2 + H+ → o-Cresol + H2O + NADP  (cytosol)
   Genes: aql:BXU06_12775 or goq:ACH46_03545

2. o-Cresol,NADPH:oxogen oxidoreductase (2-hydroxylating), EC 1.14.13.7
   NADPH + O2 + H+ + o-Cresol → 3-Methylcatechol + H2O + NADP  (cytosol)
   Genes: aql:BXU06_12775 or goq:ACH46_03545

3. Dienelactone Hydrolase, EC 3.1.1.45
   2-Chloro-5-methyl-cis-dienelactone + H2O ⇌ 2-Chloro-5-methylmaleylacetate + H+  (cytosol)
   Genes: llu:AKJ09_01258 or xba:C7S18_18470

4. Dienelactone Hydrolase, EC 3.1.1.45
   3-Chloro-2-methylmaleylacetate + H+ → 3-Chloro-2-methyldienelactone + H2O  (cytosol)
   Genes: llu:AKJ09_01258 or xba:C7S18_18470

Genes: aql:BXU06_12775, goq:ACH46_03545, llu:AKJ09_01258, xba:C7S18_18470